Tyrosine metabolism in Escherichia coli KTE53
Subsystem of AGORA2 Escherichia coli KTE53, a genome-scale metabolic model of Escherichia coli KTE53, version 2.01. It holds 9 reactions and 21 genes.

- 3,4-Dihydroxymandelaldehyde + proton + Nicotinamide adenine dinucleotide - reduced <=> 3,4-Dihydroxyphenylethyleneglycol + Nicotinamide adenine dinucleotide in the cytosol. 3, 4-Dihydroxyphenylethyleneglycol:NAD+ Oxidoreductase (EC 1.1.1.1), encoded by A1SE_RS17490 or A1SE_RS12645 or WP_001528388.1 or A1SE_RS22510 or A1SE_RS01030 or WP_000234746.1 or A1SE_RS20145 or A1SE_RS18905 or A1SE_RS13535 or WP_000737369.1.
- L-Arogenate + Nicotinamide adenine dinucleotide <=> Carbon dioxide + Nicotinamide adenine dinucleotide - reduced + L-tyrosine in the cytosol. Arogenate dehydrogenase (NAD+) (EC 1.3.1.43), encoded by 1182660.3.3356_10_23.peg.
- S-Adenosyl-L-methionine + Nicotinamide adenine dinucleotide phosphate - reduced + L-tyrosine <=> 5-Deoxyadenosine + proton + Iminoglycine + L-methionine + Nicotinamide adenine dinucleotide phosphate + p-Cresol in the cytosol. 2-iminoacetate synthase, encoded by 1182660.3.5048.peg.
- 2-Oxoglutarate + L-tyrosine <=> 3-(4-hydroxyphenyl)pyruvate + L-glutamate in the cytosol. Tyrosine Transaminase (EC 2.6.1.1, 2.6.1.5, 2.6.1.57, 2.6.1.9), encoded by 1182660.3.1335_21.peg or 1182660.3.1552_21.peg or 1182660.3.2762_20.peg or 1182660.3.3393_21.peg or 1182660.3.60_16.peg.
- 3-(4-hydroxyphenyl)pyruvate + O2 => Carbon dioxide + homogentisate in the cytosol. 4-Hydroxyphenylpyruvate:Oxygen Oxidoreductase (EC 1.13.11.27), encoded by A1SE_RS22810 or A1SE_RS22810.
- 2 3-(4-hydroxyphenyl)pyruvate + O2 => 2 4-hydroxyphenylacetate + 2 Carbon dioxide in the cytosol. 4-Hydroxyphenylpyruvate:oxygen oxidoreductase (decarboxylating), encoded by WP_000815365.1.
- Maleylpyruvate <=> 3-Fumarylpyruvate in the cytosol. 3-Maleylpyruvate cis-trans-isomerase, encoded by WP_000861334.1.
- Nicotinamide adenine dinucleotide + Prephenate => 3-(4-hydroxyphenyl)pyruvate + Carbon dioxide + Nicotinamide adenine dinucleotide - reduced in the cytosol. prephenate dehydrogenase (EC 1.3.1.12), encoded by 1182660.3.3356_10_23.peg.
- Nicotinamide adenine dinucleotide phosphate + Prephenate => 3-(4-hydroxyphenyl)pyruvate + Carbon dioxide + Nicotinamide adenine dinucleotide phosphate - reduced in the cytosol. PrephenateNADP+ oxidoreductase(decarboxylating) (EC 1.3.1.13), encoded by A1SE_RS06660.